BOFsensitivity_HTf1 (jdtibochab/sensitivityAnalysis): Transport, thylakoid lumen
Organism: an organism or community that the file does not name
20 reactions and 3 genes.

1. alpha-carotene transport (ACAROtu)
   alpha-Carotene [chloroplast] <-> alpha-Carotene [thylakoid]
   Note: The isoprenoids uptake from the chloroplast are none characterized

2. beta carotene transport (Thylakoid Lumen) (CAROtu)
   beta-Carotene [thylakoid] <-> beta-Carotene [chloroplast]
   Genes: genemark_Scaffold_1057-abinit-gene-0.17
   Note: The isoprenoids uptake from the chloroplast are none characterized

3. chlorophyll a transport, lumen (CHLAtu)
   Chlorophyll a [chloroplast] <-> Chlorophyll a [thylakoid]
   Note: The isoprenoids uptake from the chloroplast are none characterized

4. chlorophyllide b transport, lumen (CHLDBtu)
   Chlorophyllide b [chloroplast] <-> Chlorophyllide b [thylakoid]
   Note: The isoprenoids uptake from the chloroplast are none characterized

5. gamma-carotene transport (GCAROtu)
   gamma-Carotene [chloroplast] <-> gamma-Carotene [thylakoid]
   Note: The isoprenoids uptake from the chloroplast are none characterized

6. Geranylgeranyl diphosphate transport via diffusion, thylakoid lumen (GGDPtu)
   Geranylgeranyl diphosphate [chloroplast] <-> Geranylgeranyl diphosphate [thylakoid]

7. oxidized glutathione transport via diffusion, lumen (GTHOXtu)
   Oxidized glutathione [chloroplast] <-> Oxidized glutathione [thylakoid]

8. reduced glutathione transport via diffusion, lumen (GTHRDtu)
   Reduced glutathione [chloroplast] <-> Reduced glutathione [thylakoid]

9. H2O transport by passive diffusion, Thylakoid Lumen (H2Othu)
   H2O [thylakoid] <-> H2O [chloroplast]
   Genes: maker_Scaffold_899-augustus-gene-0.126
   Note: Homology with a tonoplast intrinsic protein of Pisum sativum

10. proton transport via diffusion, thylakoid lumen (Htu)
   H+ [chloroplast] <-> H+ [thylakoid]

11. Divalent cation (Mg2+) transport system, thylakoid (MG2tu)
   Magnesium [chloroplast] <-> Magnesium [thylakoid]
   Note: Homology with a Divalent cation (Mg2+, Co2+ and Ni2+) transport system, CorA of E. coli (P0ABI4) and Salmonella typhimurium

12. NADPH transport  by free diffusion, Thylakoid Lumen (NADPHtu)
   Nicotinamide adenine dinucleotide phosphate - reduced [chloroplast] <-> Nicotinamide adenine dinucleotide phosphate - reduced [thylakoid]

13. NADP transport  by free diffusion, Thylakoid Lumen (NADPtu)
   Nicotinamide adenine dinucleotide phosphate [chloroplast] <-> Nicotinamide adenine dinucleotide phosphate [thylakoid]

14. O2 transport (diffusion), Thylakoid Lumen (O2trhu)
   O2 [chloroplast] <-> O2 [thylakoid]
   Note: The diffusion of O2 between organelles is assumed in green algae

15. Isopentenyl diphosphate transport via diffusion, thylakoid lumen (PDPtu)
   Phytyl diphosphate [chloroplast] <-> Phytyl diphosphate [thylakoid]

16. Diphosphate transport via diffusion, thylakoid lumen (PPItu)
   Diphosphate [chloroplast] <-> Diphosphate [thylakoid]

17. violaxanthin transport, chloroplast (VIOXANth)
   Violaxanthin [cytoplasm] -> Violaxanthin [chloroplast]
   Note: Bajguz shows that Chlorella vulgaris can synthesize abscisic acid. This reaction is necessary for abscisic acid production.

18. violaxanthin transport, thylakoid lumen (VIOXANtu)
   Violaxanthin [chloroplast] -> Violaxanthin [thylakoid]
   Note: Bajguz shows that Chlorella vulgaris can synthesize abscisic acid. This reaction is necessary for abscisic acid production.

19. chlorophyllide a transport via ABC system, thylakoid lumen (CHLDA1tu)
   ATP [chloroplast] + Chlorophyllide a [thylakoid] + H2O [chloroplast] -> ADP [chloroplast] + Chlorophyllide a [chloroplast] + H+ [chloroplast] + Phosphate [chloroplast]
   Genes: genemark_Scaffold_52-abinit-gene-0.21
   Note: The isoprenoids uptake from the chloroplast are none characterized

20. chlorophyllide a transport via ABC system, thylakoid lumen (CHLDA2tu)
   ATP [chloroplast] + Chlorophyllide a [chloroplast] + H2O [chloroplast] -> ADP [chloroplast] + Chlorophyllide a [thylakoid] + H+ [chloroplast] + Phosphate [chloroplast]
   Genes: genemark_Scaffold_52-abinit-gene-0.21
   Note: The isoprenoids uptake from the chloroplast are none characterized